A KEGG organism pathway
Organism: Rhodoferax sp. AJA081-3 (Prokaryotes > Bacteria > Betaproteobacteria > Rhodoferax)
The steps and any description are KEGG's general ones. This genome's genes are matched to them by orthology.

## Reaction sequence 1
Step 1: D-Glucose 1-phosphate => dTDP-glucose. dTTP + D-Glucose 1-phosphate <=> Diphosphate + dTDP-glucose (R02328, EC 2.7.7.24). Catalysed by glucose-1-phosphate thymidylyltransferase: rfbA (HZ993_22790).
Step 2: dTDP-glucose => dTDP-4-oxo-6-deoxy-D-glucose. dTDP-glucose <=> dTDP-4-oxo-6-deoxy-D-glucose + H2O (R06513, EC 4.2.1.46). Catalysed by dTDP-glucose 4,6-dehydratase: rfbB (HZ993_22780).
Step 3: dTDP-4-oxo-6-deoxy-D-glucose <=> dTDP-4-dehydro-beta-L-rhamnose (R06514, EC 5.1.3.13). Catalysed by dTDP-4-dehydrorhamnose 3,5-epimerase: rfbC (HZ993_22795).
Step 4: dTDP-4-dehydro-beta-L-rhamnose => dTDP-L-rhamnose. dTDP-L-rhamnose + NADP+ <=> dTDP-4-dehydro-beta-L-rhamnose + NADPH + H+ (R02777, EC 1.1.1.133). Catalysed by dTDP-4-dehydrorhamnose reductase: HZ993_09935, rfbD (HZ993_22785).

Name of this pathway: Polyketide sugar unit biosynthesis - Rhodoferax sp. AJA081-3
KEGG pathway rhoa00523
Class: Metabolism > Metabolism of terpenoids and polyketides

## Modules complete in this genome
dTDP-L-Rha biosynthesis, Glc-1P => dTDP-L-Rha (M00793)
